Biosynthesis of secondary metabolites - Micrococcus porci (part 1 of 2)
KEGG pathway mpor01110
Organism: Micrococcus porci (Prokaryotes > Bacteria > Actinomycetota > Micrococcus)
Genes are placed on KEGG's reference pathway by orthology. The organism may not use every step.
Class: Pathway map

[Valine/isoleucine biosynthesis, pyruvate => valine / 2-oxobutanoate => isoleucine (module M00019, complete in this genome)]
1) Pyruvate <=> (S)-2-Acetolactate. (S)-2-Acetolactate + CO2 <=> 2 Pyruvate (R00226, EC 2.2.1.6). Catalysed by acetolactate synthase I/II/III large subunit: KW076_02845, KW076_08820, KW076_10020, KW076_12245; acetolactate synthase I/III small subunit: ilvN (KW076_10015).
2) (S)-2-Acetolactate <=> 3-Hydroxy-3-methyl-2-oxobutanoic acid (R05071, EC 1.1.1.86). Catalysed by ketol-acid reductoisomerase: ilvC (KW076_10010).
3) 3-Hydroxy-3-methyl-2-oxobutanoic acid <=> (R)-2,3-Dihydroxy-3-methylbutanoate. (R)-2,3-Dihydroxy-3-methylbutanoate + NADP+ <=> 3-Hydroxy-3-methyl-2-oxobutanoic acid + NADPH + H+ (R04440, EC 1.1.1.86). Catalysed by ketol-acid reductoisomerase: ilvC.
* Alternative to steps 2-3: (S)-2-Acetolactate => (R)-2,3-Dihydroxy-3-methylbutanoate. (R)-2,3-Dihydroxy-3-methylbutanoate + NADP+ <=> (S)-2-Acetolactate + NADPH + H+ (R04439, EC 1.1.1.86). Catalysed by ketol-acid reductoisomerase: ilvC.
4) (R)-2,3-Dihydroxy-3-methylbutanoate <=> 3-Methyl-2-oxobutanoic acid. (R)-2,3-Dihydroxy-3-methylbutanoate <=> 3-Methyl-2-oxobutanoic acid + H2O (R04441, EC 4.2.1.9). Catalysed by dihydroxy-acid dehydratase: ilvD (KW076_10025).
5) 3-Methyl-2-oxobutanoic acid <=> L-Valine. L-Valine + 2-Oxoglutarate <=> 3-Methyl-2-oxobutanoic acid + L-Glutamate (R01214, EC 2.6.1.42). Catalysed by branched-chain amino acid aminotransferase: KW076_09990.
6) New starting compound: 2-Oxobutanoate <=> (S)-2-Aceto-2-hydroxybutanoate. Pyruvate + 2-Oxobutanoate <=> (S)-2-Aceto-2-hydroxybutanoate + CO2 (R08648, EC 2.2.1.6). Catalysed by acetolactate synthase I/II/III large subunit: KW076_02845, KW076_08820, KW076_10020, KW076_12245; acetolactate synthase I/III small subunit: ilvN.
7) (S)-2-Aceto-2-hydroxybutanoate <=> (R)-3-Hydroxy-3-methyl-2-oxopentanoate (R05069, EC 1.1.1.86). Catalysed by ketol-acid reductoisomerase: ilvC.
8) (R)-3-Hydroxy-3-methyl-2-oxopentanoate <=> (R)-2,3-Dihydroxy-3-methylpentanoate. (R)-2,3-Dihydroxy-3-methylpentanoate + NADP+ <=> (R)-3-Hydroxy-3-methyl-2-oxopentanoate + NADPH + H+ (R05068, EC 1.1.1.86). Catalysed by ketol-acid reductoisomerase: ilvC.
9) (R)-2,3-Dihydroxy-3-methylpentanoate <=> (S)-3-Methyl-2-oxopentanoic acid. (R)-2,3-Dihydroxy-3-methylpentanoate <=> (S)-3-Methyl-2-oxopentanoic acid + H2O (R05070, EC 4.2.1.9). Catalysed by dihydroxy-acid dehydratase: ilvD.
10) (S)-3-Methyl-2-oxopentanoic acid <=> L-Isoleucine. L-Isoleucine + 2-Oxoglutarate <=> (S)-3-Methyl-2-oxopentanoic acid + L-Glutamate (R02199, EC 2.6.1.42). Catalysed by branched-chain amino acid aminotransferase: KW076_09990.

[Histidine biosynthesis, PRPP => histidine (module M00026, complete in this genome)]
1) 5-Phospho-alpha-D-ribose 1-diphosphate <=> 1-(5-Phospho-D-ribosyl)-ATP. 1-(5-Phospho-D-ribosyl)-ATP + Diphosphate <=> ATP + 5-Phospho-alpha-D-ribose 1-diphosphate (R01071, EC 2.4.2.17). Catalysed by ATP phosphoribosyltransferase: hisG (KW076_08575).
2) 1-(5-Phospho-D-ribosyl)-ATP <=> Phosphoribosyl-AMP. 1-(5-Phospho-D-ribosyl)-ATP + H2O <=> Phosphoribosyl-AMP + Diphosphate (R04035, EC 3.6.1.31). Catalysed by phosphoribosyl-ATP pyrophosphohydrolase: KW076_08580.
3) Phosphoribosyl-AMP <=> 5-(5-Phospho-D-ribosylaminoformimino)-1-(5-phosphoribosyl)-imidazole-4-carboxamide. Phosphoribosyl-AMP + H2O <=> 5-(5-Phospho-D-ribosylaminoformimino)-1-(5-phosphoribosyl)-imidazole-4-carboxamide (R04037, EC 3.5.4.19). Catalysed by phosphoribosyl-AMP cyclohydrolase: hisI (KW076_08565).
4) 5-(5-Phospho-D-ribosylaminoformimino)-1-(5-phosphoribosyl)-imidazole-4-carboxamide <=> N-(5'-Phospho-D-1'-ribulosylformimino)-5-amino-1-(5''-phospho-D-ribosyl)-4-imidazolecarboxamide (R04640, EC 5.3.1.16). Catalysed by phosphoribosyl isomerase A: priA (KW076_10600).
5) N-(5'-Phospho-D-1'-ribulosylformimino)-5-amino-1-(5''-phospho-D-ribosyl)-4-imidazolecarboxamide <=> D-erythro-1-(Imidazol-4-yl)glycerol 3-phosphate. N-(5'-Phospho-D-1'-ribulosylformimino)-5-amino-1-(5''-phospho-D-ribosyl)-4-imidazolecarboxamide + L-Glutamine <=> D-erythro-1-(Imidazol-4-yl)glycerol 3-phosphate + 1-(5'-Phosphoribosyl)-5-amino-4-imidazolecarboxamide + L-Glutamate (R04558, EC 4.3.2.10). Catalysed by imidazole glycerol-phosphate synthase subunit HisF: hisF (KW076_08570); imidazole glycerol-phosphate synthase subunit HisH: hisH (KW076_10610).
6) D-erythro-1-(Imidazol-4-yl)glycerol 3-phosphate <=> 3-(Imidazol-4-yl)-2-oxopropyl phosphate. D-erythro-1-(Imidazol-4-yl)glycerol 3-phosphate <=> 3-(Imidazol-4-yl)-2-oxopropyl phosphate + H2O (R03457, EC 4.2.1.19). Catalysed by imidazoleglycerol-phosphate dehydratase: hisB (KW076_10615).
7) 3-(Imidazol-4-yl)-2-oxopropyl phosphate <=> L-Histidinol phosphate. L-Histidinol phosphate + 2-Oxoglutarate <=> 3-(Imidazol-4-yl)-2-oxopropyl phosphate + L-Glutamate (R03243, EC 2.6.1.9). Catalysed by histidinol-phosphate aminotransferase: KW076_03905, KW076_10620.
8) L-Histidinol phosphate <=> L-Histidinol. L-Histidinol phosphate + H2O <=> L-Histidinol + Orthophosphate (R03013, EC 3.1.3.15). Catalysed by histidinol-phosphatase: hisN (KW076_10435).
9) L-Histidinol <=> L-Histidinal. L-Histidinol + NAD+ <=> L-Histidinal + NADH + H+ (R03012, EC 1.1.1.23). Catalysed by histidinol dehydrogenase: hisD (KW076_04400).
10) L-Histidinal <=> L-Histidine. L-Histidinal + H2O + NAD+ <=> L-Histidine + NADH + H+ (R01163, EC 1.1.1.23). Catalysed by histidinol dehydrogenase: hisD.

[Glyoxylate cycle (module M00012, complete in this genome)]
1) Acetyl-CoA + Oxaloacetate <=> Citrate. Citrate + CoA <=> Acetyl-CoA + H2O + Oxaloacetate (R00351, EC 2.3.3.1, 2.3.3.5). Catalysed by citrate synthase: KW076_06325; 2-methylcitrate synthase: KW076_06995.
2) Citrate <=> cis-Aconitate. Citrate <=> cis-Aconitate + H2O (R01325, EC 4.2.1.3). Catalysed by aconitate hydratase A / 2-methylisocitrate dehydratase: acnA (KW076_07510).
3) cis-Aconitate <=> Isocitrate. Isocitrate <=> cis-Aconitate + H2O (R01900, EC 4.2.1.3). Catalysed by aconitate hydratase A / 2-methylisocitrate dehydratase: acnA.
4) Isocitrate <=> Glyoxylate. Isocitrate <=> Succinate + Glyoxylate (R00479, EC 4.1.3.1). Catalysed by isocitrate/methylisocitrate lyase: aceA (KW076_04135).
5) Acetyl-CoA + Glyoxylate <=> (S)-Malate. (S)-Malate + CoA <=> Acetyl-CoA + H2O + Glyoxylate (R00472, EC 2.3.3.9). Catalysed by malate synthase: aceB (KW076_04130).
6) (S)-Malate <=> Oxaloacetate. (S)-Malate + NAD+ <=> Oxaloacetate + NADH + H+ (R00342, EC 1.1.1.37). Catalysed by malate dehydrogenase: KW076_01495.

[Threonine biosynthesis, aspartate => homoserine => threonine (module M00018, complete in this genome)]
1) L-Aspartate <=> 4-Phospho-L-aspartate. ATP + L-Aspartate <=> ADP + 4-Phospho-L-aspartate (R00480, EC 2.7.2.4). Catalysed by aspartate kinase: KW076_00590.
2) 4-Phospho-L-aspartate <=> L-Aspartate 4-semialdehyde. L-Aspartate 4-semialdehyde + Orthophosphate + NADP+ <=> 4-Phospho-L-aspartate + NADPH + H+ (R02291, EC 1.2.1.11). Catalysed by aspartate-semialdehyde dehydrogenase: asd (KW076_05275).
3) L-Aspartate 4-semialdehyde <=> L-Homoserine. L-Homoserine + NAD+ <=> L-Aspartate 4-semialdehyde + NADH + H+ (R01773, EC 1.1.1.3). Catalysed by homoserine dehydrogenase: KW076_10270. Alternatively: L-Homoserine + NADP+ <=> L-Aspartate 4-semialdehyde + NADPH + H+ (R01775, EC 1.1.1.3). Catalysed by homoserine dehydrogenase: KW076_10270.
4) L-Homoserine <=> O-Phospho-L-homoserine. ATP + L-Homoserine <=> ADP + O-Phospho-L-homoserine (R01771, EC 2.7.1.39). Catalysed by homoserine kinase: thrB (KW076_10260).
5) O-Phospho-L-homoserine <=> L-Threonine. O-Phospho-L-homoserine + H2O <=> L-Threonine + Orthophosphate (R01466, EC 4.2.3.1). Catalysed by threonine synthase: thrC (KW076_10265).

[Leucine biosynthesis, 2-oxoisovalerate => 2-oxoisocaproate (module M00432, complete in this genome)]
1) 3-Methyl-2-oxobutanoic acid + Acetyl-CoA <=> alpha-Isopropylmalate. alpha-Isopropylmalate + CoA <=> Acetyl-CoA + 3-Methyl-2-oxobutanoic acid + H2O (R01213, EC 2.3.3.13). Catalysed by 2-isopropylmalate synthase: leuA (KW076_07905).
2) alpha-Isopropylmalate <=> (2R,3S)-3-Isopropylmalate. alpha-Isopropylmalate <=> 2-Isopropylmaleate + H2O (R03968, EC 4.2.1.33). Catalysed by 3-isopropylmalate/(R)-2-methylmalate dehydratase large subunit: leuC (KW076_09885); 3-isopropylmalate/(R)-2-methylmalate dehydratase small subunit: leuD (KW076_09880). Then: (2R,3S)-3-Isopropylmalate <=> 2-Isopropylmaleate + H2O (R04001, EC 4.2.1.33). Catalysed by 3-isopropylmalate/(R)-2-methylmalate dehydratase large subunit: leuC; 3-isopropylmalate/(R)-2-methylmalate dehydratase small subunit: leuD.
3) (2R,3S)-3-Isopropylmalate => 4-Methyl-2-oxopentanoate. (2R,3S)-3-Isopropylmalate + NAD+ <=> (2S)-2-Isopropyl-3-oxosuccinate + NADH + H+ (R04426, EC 1.1.1.85). Catalysed by 3-isopropylmalate dehydrogenase: KW076_09995. Then: 4-Methyl-2-oxopentanoate + CO2 <=> (2S)-2-Isopropyl-3-oxosuccinate (R01652). Non-enzymatic.

[dTDP-L-Rha biosynthesis, Glc-1P => dTDP-L-Rha (module M00793, complete in this genome)]
1) D-Glucose 1-phosphate <=> dTDP-glucose. dTTP + D-Glucose 1-phosphate <=> Diphosphate + dTDP-glucose (R02328, EC 2.7.7.24). Catalysed by glucose-1-phosphate thymidylyltransferase: rfbA (KW076_11600).
2) dTDP-glucose <=> dTDP-4-oxo-6-deoxy-D-glucose. dTDP-glucose <=> dTDP-4-oxo-6-deoxy-D-glucose + H2O (R06513, EC 4.2.1.46). Catalysed by dTDP-glucose 4,6-dehydratase: rfbB (KW076_11570).
3) dTDP-4-oxo-6-deoxy-D-glucose <=> dTDP-4-dehydro-beta-L-rhamnose (R06514, EC 5.1.3.13). Catalysed by dTDP-4-dehydrorhamnose 3,5-epimerase/reductase: KW076_11565.
4) dTDP-4-dehydro-beta-L-rhamnose <=> dTDP-L-rhamnose. dTDP-L-rhamnose + NADP+ <=> dTDP-4-dehydro-beta-L-rhamnose + NADPH + H+ (R02777, EC 1.1.1.133). Catalysed by dTDP-4-dehydrorhamnose 3,5-epimerase/reductase: KW076_11565.

[C10-C20 isoprenoid biosynthesis, bacteria (module M00364, complete in this genome)]
1) Dimethylallyl diphosphate + Isopentenyl diphosphate <=> Geranyl diphosphate. Dimethylallyl diphosphate + Isopentenyl diphosphate <=> Diphosphate + Geranyl diphosphate (R01658, EC 2.5.1.1). Catalysed by geranylgeranyl diphosphate synthase, type I: KW076_02965, KW076_07155.
2) Geranyl diphosphate + Isopentenyl diphosphate <=> trans,trans-Farnesyl diphosphate. Geranyl diphosphate + Isopentenyl diphosphate <=> Diphosphate + trans,trans-Farnesyl diphosphate (R02003, EC 2.5.1.10). Catalysed by geranylgeranyl diphosphate synthase, type I: KW076_02965, KW076_07155.
3) trans,trans-Farnesyl diphosphate + Isopentenyl diphosphate <=> Geranylgeranyl diphosphate. trans,trans-Farnesyl diphosphate + Isopentenyl diphosphate <=> Diphosphate + Geranylgeranyl diphosphate (R02061, EC 2.5.1.29). Catalysed by geranylgeranyl diphosphate synthase, type I: KW076_02965, KW076_07155.

[Cysteine biosynthesis, serine => cysteine (module M00021, complete in this genome)]
1) L-Serine <=> O-Acetyl-L-serine. L-Serine + Acetyl-CoA <=> O-Acetyl-L-serine + CoA (R00586, EC 2.3.1.30). Catalysed by serine O-acetyltransferase: cysE (KW076_09565).
2) O-Acetyl-L-serine + Hydrogen sulfide <=> L-Cysteine. O-Acetyl-L-serine + Hydrogen sulfide <=> L-Cysteine + Acetate (R00897, EC 2.5.1.47). Catalysed by cysteine synthase: cysK (KW076_09560).

[Heme biosynthesis, plants and bacteria, glutamate => heme (module M00121, partly present)]
1) L-Glutamate <=> L-Glutamyl-tRNA(Glu). tRNA(Glu) + L-Glutamate + ATP <=> L-Glutamyl-tRNA(Glu) + Diphosphate + AMP (R05578, EC 6.1.1.17). Catalysed by glutamyl-tRNA synthetase: gluQRS (KW076_00560), gltX (KW076_09940).
2) L-Glutamyl-tRNA(Glu) <=> (S)-4-Amino-5-oxopentanoate. L-Glutamyl-tRNA(Glu) + NADPH + H+ <=> (S)-4-Amino-5-oxopentanoate + tRNA(Glu) + NADP+ (R04109, EC 1.2.1.70). Catalysed by glutamyl-tRNA reductase: KW076_06445.
3) (S)-4-Amino-5-oxopentanoate <=> 5-Aminolevulinate. 5-Aminolevulinate <=> (S)-4-Amino-5-oxopentanoate (R02272, EC 5.4.3.8). Catalysed by glutamate-1-semialdehyde 2,1-aminomutase: hemL (KW076_06545).
4) 5-Aminolevulinate <=> Porphobilinogen. 2 5-Aminolevulinate <=> Porphobilinogen + 2 H2O (R00036, EC 4.2.1.24). Catalysed by porphobilinogen synthase: hemB (KW076_06540).
5) Porphobilinogen <=> Hydroxymethylbilane. 4 Porphobilinogen + H2O <=> Hydroxymethylbilane + 4 Ammonia (R00084, EC 2.5.1.61). Catalysed by hydroxymethylbilane synthase: hemC (KW076_06470).
6) Hydroxymethylbilane <=> Uroporphyrinogen III. Reaction R03165. No gene is listed for this step.
7) Uroporphyrinogen III <=> Coproporphyrinogen III. Uroporphyrinogen III <=> Coproporphyrinogen III + 4 CO2 (R03197, EC 4.1.1.37). Catalysed by uroporphyrinogen decarboxylase: hemE (KW076_06450).
8) Coproporphyrinogen III <=> Protoporphyrinogen IX. Reaction R03220 or R06895. No gene is listed for this step.
9) Protoporphyrinogen IX <=> Protoporphyrin. Protoporphyrinogen IX + 3 Oxygen <=> Protoporphyrin + 3 Hydrogen peroxide (R03222, EC 1.3.3.4). Catalysed by protoporphyrinogen/coproporphyrinogen III oxidase: KW076_06455. Alternatively: Protoporphyrinogen IX + 3 Quinone <=> Protoporphyrin + 3 Hydroquinone (R09489, EC 1.3.5.3). Catalysed by menaquinone-dependent protoporphyrinogen oxidase: KW076_04530.
10) Protoporphyrin <=> Heme. Protoporphyrin + Fe2+ <=> Heme + 2 H+ (R00310, EC 4.98.1.1). Catalysed by protoporphyrin/coproporphyrin ferrochelatase: KW076_06465.

[Riboflavin biosynthesis, plants and bacteria, GTP => riboflavin/FMN/FAD (module M00125, partly present)]
1) GTP <=> 2,5-Diamino-6-(5-phospho-D-ribosylamino)pyrimidin-4(3H)-one. GTP + 4 H2O <=> Formate + 2,5-Diamino-6-(5-phospho-D-ribosylamino)pyrimidin-4(3H)-one + 2 Orthophosphate (R00425, EC 3.5.4.25). Catalysed by 3,4-dihydroxy 2-butanone 4-phosphate synthase / GTP cyclohydrolase II: ribB (KW076_08600).
2) 2,5-Diamino-6-(5-phospho-D-ribosylamino)pyrimidin-4(3H)-one <=> 5-Amino-6-(5'-phosphoribosylamino)uracil. 2,5-Diamino-6-(5-phospho-D-ribosylamino)pyrimidin-4(3H)-one + H2O <=> 5-Amino-6-(5'-phosphoribosylamino)uracil + Ammonia (R03459, EC 3.5.4.26). Catalysed by diaminohydroxyphosphoribosylaminopyrimidine deaminase / 5-amino-6-(5-phosphoribosylamino)uracil reductase: ribD (KW076_08610).
3) 5-Amino-6-(5'-phosphoribosylamino)uracil <=> 5-Amino-6-(5'-phospho-D-ribitylamino)uracil. 5-Amino-6-(5'-phospho-D-ribitylamino)uracil + NADP+ <=> 5-Amino-6-(5'-phosphoribosylamino)uracil + NADPH + H+ (R03458, EC 1.1.1.193). Catalysed by diaminohydroxyphosphoribosylaminopyrimidine deaminase / 5-amino-6-(5-phosphoribosylamino)uracil reductase: ribD.
4) 5-Amino-6-(5'-phospho-D-ribitylamino)uracil <=> 5-Amino-6-(1-D-ribitylamino)uracil. Reaction R07280. No gene is listed for this step.
5) New starting compound: D-Ribulose 5-phosphate <=> L-3,4-Dihydroxybutan-2-one 4-phosphate. D-Ribulose 5-phosphate <=> L-3,4-Dihydroxybutan-2-one 4-phosphate + Formate (R07281, EC 4.1.99.12). Catalysed by 3,4-dihydroxy 2-butanone 4-phosphate synthase / GTP cyclohydrolase II: ribB.
6) 5-Amino-6-(1-D-ribitylamino)uracil + L-3,4-Dihydroxybutan-2-one 4-phosphate <=> 6,7-Dimethyl-8-(D-ribityl)lumazine. 5-Amino-6-(1-D-ribitylamino)uracil + L-3,4-Dihydroxybutan-2-one 4-phosphate <=> 6,7-Dimethyl-8-(D-ribityl)lumazine + 2 H2O + Orthophosphate (R04457, EC 2.5.1.78). Catalysed by 6,7-dimethyl-8-ribityllumazine synthase: ribH (KW076_08595).
7) 6,7-Dimethyl-8-(D-ribityl)lumazine <=> Riboflavin. 2 6,7-Dimethyl-8-(D-ribityl)lumazine <=> Riboflavin + 5-Amino-6-(1-D-ribitylamino)uracil (R00066, EC 2.5.1.9). Catalysed by riboflavin synthase: KW076_08605.
8) Riboflavin <=> FMN. ATP + Riboflavin <=> ADP + FMN (R00549, EC 2.7.1.26). Catalysed by riboflavin kinase / FMN adenylyltransferase: KW076_10760.
9) FMN <=> FAD. ATP + FMN <=> Diphosphate + FAD (R00161, EC 2.7.7.2). Catalysed by riboflavin kinase / FMN adenylyltransferase: KW076_10760.

[Lysine biosynthesis, DAP aminotransferase pathway, aspartate => lysine (module M00527, partly present)]
1) L-Aspartate <=> 4-Phospho-L-aspartate. Reaction R00480 (KW076_00590), as in step 1 of module M00018.
2) 4-Phospho-L-aspartate <=> L-Aspartate 4-semialdehyde. Reaction R02291 (asd), as in step 2 of module M00018.
3) L-Aspartate 4-semialdehyde <=> (2S,4S)-4-Hydroxy-2,3,4,5-tetrahydrodipicolinate. L-Aspartate 4-semialdehyde + Pyruvate <=> (2S,4S)-4-Hydroxy-2,3,4,5-tetrahydrodipicolinate + H2O (R10147, EC 4.3.3.7). Catalysed by 4-hydroxy-tetrahydrodipicolinate synthase: dapA (KW076_10715).
4) (2S,4S)-4-Hydroxy-2,3,4,5-tetrahydrodipicolinate <=> 2,3,4,5-Tetrahydrodipicolinate. 2,3,4,5-Tetrahydrodipicolinate + NAD+ + H2O <=> (2S,4S)-4-Hydroxy-2,3,4,5-tetrahydrodipicolinate + NADH + H+ (R04198, EC 1.17.1.8). Catalysed by 4-hydroxy-tetrahydrodipicolinate reductase: dapB (KW076_10725). Alternatively: 2,3,4,5-Tetrahydrodipicolinate + NADP+ + H2O <=> (2S,4S)-4-Hydroxy-2,3,4,5-tetrahydrodipicolinate + NADPH + H+ (R04199, EC 1.17.1.8). Catalysed by 4-hydroxy-tetrahydrodipicolinate reductase: dapB.
5) 2,3,4,5-Tetrahydrodipicolinate <=> LL-2,6-Diaminoheptanedioate. Reaction R07613. No gene is listed for this step.
6) LL-2,6-Diaminoheptanedioate <=> meso-2,6-Diaminoheptanedioate (R02735, EC 5.1.1.7). Catalysed by diaminopimelate epimerase: dapF (KW076_10665).
7) meso-2,6-Diaminoheptanedioate <=> L-Lysine. meso-2,6-Diaminoheptanedioate <=> L-Lysine + CO2 (R00451, EC 4.1.1.20). Catalysed by diaminopimelate decarboxylase: lysA (KW076_10275).

[Menaquinone biosynthesis, chorismate (+ polyprenyl-PP) => menaquinol (module M00116, partly present)]
1) Chorismate <=> Isochorismate (R01717, EC 5.4.4.2). Catalysed by isochorismate synthase: KW076_02920.
2) Isochorismate <=> 2-Succinyl-5-enolpyruvyl-6-hydroxy-3-cyclohexene-1-carboxylate. Isochorismate + 2-Oxoglutarate <=> 2-Succinyl-5-enolpyruvyl-6-hydroxy-3-cyclohexene-1-carboxylate + CO2 (R08165, EC 2.2.1.9). Catalysed by 2-succinyl-5-enolpyruvyl-6-hydroxy-3-cyclohexene-1-carboxylate synthase: menD (KW076_05145).
3) 2-Succinyl-5-enolpyruvyl-6-hydroxy-3-cyclohexene-1-carboxylate <=> (1R,6R)-6-Hydroxy-2-succinylcyclohexa-2,4-diene-1-carboxylate. Reaction R08166. No gene is listed for this step.
4) (1R,6R)-6-Hydroxy-2-succinylcyclohexa-2,4-diene-1-carboxylate <=> 2-Succinylbenzoate. 2-Succinylbenzoate + H2O <=> (1R,6R)-6-Hydroxy-2-succinylcyclohexa-2,4-diene-1-carboxylate (R04031, EC 4.2.1.113). Catalysed by o-succinylbenzoate synthase: KW076_05135.
5) 2-Succinylbenzoate <=> 2-Succinylbenzoyl-CoA. ATP + 2-Succinylbenzoate + CoA <=> AMP + Diphosphate + 2-Succinylbenzoyl-CoA (R04030, EC 6.2.1.26). Catalysed by o-succinylbenzoate---CoA ligase: KW076_05065.
6) 2-Succinylbenzoyl-CoA <=> 1,4-Dihydroxy-2-naphthoyl-CoA. 2-Succinylbenzoyl-CoA <=> 1,4-Dihydroxy-2-naphthoyl-CoA + H2O (R07263, EC 4.1.3.36). Catalysed by naphthoate synthase: KW076_05075.
7) 1,4-Dihydroxy-2-naphthoyl-CoA <=> 1,4-Dihydroxy-2-naphthoate. Reaction R07262. No gene is listed for this step.
8) 1,4-Dihydroxy-2-naphthoate + all-trans-Polyprenyl diphosphate <=> Demethylmenaquinol. all-trans-Polyprenyl diphosphate + 1,4-Dihydroxy-2-naphthoate <=> Demethylmenaquinol + Diphosphate + CO2 (R10757, EC 2.5.1.74). Catalysed by 1,4-dihydroxy-2-naphthoate polyprenyltransferase: KW076_05060.
9) Demethylmenaquinol <=> Menaquinol. Demethylmenaquinol + S-Adenosyl-L-methionine <=> Menaquinol + S-Adenosyl-L-homocysteine (R09736, EC 2.1.1.163). Catalysed by demethylmenaquinone methyltransferase / 2-methoxy-6-polyprenyl-1,4-benzoquinol methylase: KW076_02535.

[C5 isoprenoid biosynthesis, non-mevalonate pathway (module M00096, partly present)]
1) D-Glyceraldehyde 3-phosphate + Pyruvate <=> 1-Deoxy-D-xylulose 5-phosphate. Pyruvate + D-Glyceraldehyde 3-phosphate <=> 1-Deoxy-D-xylulose 5-phosphate + CO2 (R05636, EC 2.2.1.7). Catalysed by 1-deoxy-D-xylulose-5-phosphate synthase: dxs (KW076_07515).
2) 1-Deoxy-D-xylulose 5-phosphate <=> 2-C-Methyl-D-erythritol 4-phosphate. 2-C-Methyl-D-erythritol 4-phosphate + NADP+ <=> 1-Deoxy-D-xylulose 5-phosphate + NADPH + H+ (R05688, EC 1.1.1.267). Catalysed by 1-deoxy-D-xylulose-5-phosphate reductoisomerase: dxr (KW076_10830).
3) 2-C-Methyl-D-erythritol 4-phosphate <=> 4-(Cytidine 5'-diphospho)-2-C-methyl-D-erythritol. Reaction R05633. No gene is listed for this step.
4) 4-(Cytidine 5'-diphospho)-2-C-methyl-D-erythritol <=> 2-Phospho-4-(cytidine 5'-diphospho)-2-C-methyl-D-erythritol. 4-(Cytidine 5'-diphospho)-2-C-methyl-D-erythritol + ATP <=> 2-Phospho-4-(cytidine 5'-diphospho)-2-C-methyl-D-erythritol + ADP (R05634, EC 2.7.1.148). Catalysed by 4-diphosphocytidyl-2-C-methyl-D-erythritol kinase: KW076_11705.
5) 2-Phospho-4-(cytidine 5'-diphospho)-2-C-methyl-D-erythritol <=> 2-C-Methyl-D-erythritol 2,4-cyclodiphosphate. Reaction R05637. No gene is listed for this step.
6) 2-C-Methyl-D-erythritol 2,4-cyclodiphosphate <=> 1-Hydroxy-2-methyl-2-butenyl 4-diphosphate. 2-C-Methyl-D-erythritol 2,4-cyclodiphosphate + 2 Reduced ferredoxin <=> 1-Hydroxy-2-methyl-2-butenyl 4-diphosphate + H2O + 2 Oxidized ferredoxin (R08689, EC 1.17.7.1). Catalysed by (E)-4-hydroxy-3-methylbut-2-enyl-diphosphate synthase: ispG (KW076_10820). Alternatively: 1-Hydroxy-2-methyl-2-butenyl 4-diphosphate + H2O + Oxidized flavodoxin <=> 2-C-Methyl-D-erythritol 2,4-cyclodiphosphate + Reduced flavodoxin (R10859, EC 1.17.7.3). Catalysed by (E)-4-hydroxy-3-methylbut-2-enyl-diphosphate synthase: ispG.
7) 1-Hydroxy-2-methyl-2-butenyl 4-diphosphate <=> Isopentenyl diphosphate. 1-Hydroxy-2-methyl-2-butenyl 4-diphosphate + 2 Reduced ferredoxin + 2 H+ <=> Isopentenyl diphosphate + 2 Oxidized ferredoxin + H2O (R05884, EC 1.17.7.4). Catalysed by 4-hydroxy-3-methylbut-2-en-1-yl diphosphate reductase: KW076_05875.
8) Isopentenyl diphosphate <=> Dimethylallyl diphosphate (R01123, EC 5.3.3.2). Catalysed by isopentenyl-diphosphate Delta-isomerase: idi (KW076_02955).

[Siroheme biosynthesis, glutamyl-tRNA => siroheme (module M00846, partly present)]
1) L-Glutamyl-tRNA(Glu) <=> (S)-4-Amino-5-oxopentanoate. Reaction R04109 (KW076_06445), as in step 2 of module M00121.
2) (S)-4-Amino-5-oxopentanoate <=> 5-Aminolevulinate. Reaction R02272 (hemL), as in step 3 of module M00121.
3) 5-Aminolevulinate <=> Porphobilinogen. Reaction R00036 (hemB), as in step 4 of module M00121.
4) Porphobilinogen <=> Hydroxymethylbilane. Reaction R00084 (hemC), as in step 5 of module M00121.
5) Hydroxymethylbilane <=> Uroporphyrinogen III. Reaction R03165. No gene is listed for this step.
6) Uroporphyrinogen III <=> Precorrin 2. 2 S-Adenosyl-L-methionine + Uroporphyrinogen III <=> 2 S-Adenosyl-L-homocysteine + Precorrin 2 (R03194, EC 2.1.1.107). Catalysed by uroporphyrin-III C-methyltransferase / precorrin-2 dehydrogenase / sirohydrochlorin ferrochelatase: cobA (KW076_09260).
7) Precorrin 2 <=> Sirohydrochlorin. Precorrin 2 + NAD+ <=> Sirohydrochlorin + NADH + H+ (R03947, EC 1.3.1.76). Catalysed by uroporphyrin-III C-methyltransferase / precorrin-2 dehydrogenase / sirohydrochlorin ferrochelatase: cobA.
8) Sirohydrochlorin <=> Siroheme. Siroheme + 2 H+ <=> Fe2+ + Sirohydrochlorin (R02864, EC 4.99.1.4). Catalysed by uroporphyrin-III C-methyltransferase / precorrin-2 dehydrogenase / sirohydrochlorin ferrochelatase: cobA.

[Shikimate pathway, phosphoenolpyruvate + erythrose-4P => chorismate (module M00022, partly present)]
1) Phosphoenolpyruvate + D-Erythrose 4-phosphate <=> 2-Dehydro-3-deoxy-D-arabino-heptonate 7-phosphate. Phosphoenolpyruvate + D-Erythrose 4-phosphate + H2O <=> 2-Dehydro-3-deoxy-D-arabino-heptonate 7-phosphate + Orthophosphate (R01826, EC 2.5.1.54). Catalysed by 3-deoxy-7-phosphoheptulonate synthase: KW076_07135.
2) 2-Dehydro-3-deoxy-D-arabino-heptonate 7-phosphate <=> 3-Dehydroquinate. 2-Dehydro-3-deoxy-D-arabino-heptonate 7-phosphate <=> 3-Dehydroquinate + Orthophosphate (R03083, EC 4.2.3.4). Catalysed by 3-dehydroquinate synthase: aroB (KW076_07725).
3) 3-Dehydroquinate <=> 3-Dehydroshikimate. 3-Dehydroquinate <=> 3-Dehydroshikimate + H2O (R03084, EC 4.2.1.10). Catalysed by 3-dehydroquinate dehydratase II: aroQ (KW076_02940).
4) 3-Dehydroshikimate <=> Shikimate. Reaction R02413. No gene is listed for this step.
5) Shikimate <=> Shikimate 3-phosphate. ATP + Shikimate <=> ADP + Shikimate 3-phosphate (R02412, EC 2.7.1.71). Catalysed by shikimate kinase: KW076_07720.
6) Shikimate 3-phosphate <=> 5-O-(1-Carboxyvinyl)-3-phosphoshikimate. Phosphoenolpyruvate + Shikimate 3-phosphate <=> Orthophosphate + 5-O-(1-Carboxyvinyl)-3-phosphoshikimate (R03460, EC 2.5.1.19). Catalysed by 3-phosphoshikimate 1-carboxyvinyltransferase: aroA (KW076_10425).
7) 5-O-(1-Carboxyvinyl)-3-phosphoshikimate <=> Chorismate. 5-O-(1-Carboxyvinyl)-3-phosphoshikimate <=> Chorismate + Orthophosphate (R01714, EC 4.2.3.5). Catalysed by chorismate synthase: aroC (KW076_07715).

[Tryptophan biosynthesis, chorismate => tryptophan (module M00023, partly present)]
1) Chorismate <=> Anthranilate. Chorismate + Ammonia <=> Anthranilate + Pyruvate + H2O (R00985, EC 4.1.3.27). Catalysed by anthranilate synthase component I: KW076_08560. Alternatively: Chorismate + L-Glutamine <=> Anthranilate + Pyruvate + L-Glutamate (R00986, EC 4.1.3.27). Catalysed by anthranilate synthase component I: KW076_08560.
2) Anthranilate <=> N-(5-Phospho-D-ribosyl)anthranilate. N-(5-Phospho-D-ribosyl)anthranilate + Diphosphate <=> Anthranilate + 5-Phospho-alpha-D-ribose 1-diphosphate (R01073, EC 2.4.2.18). Catalysed by anthranilate phosphoribosyltransferase: trpD (KW076_07980).
3) N-(5-Phospho-D-ribosyl)anthranilate <=> 1-(2-Carboxyphenylamino)-1-deoxy-D-ribulose 5-phosphate (R03509, EC 5.3.1.24). Catalysed by phosphoribosyl isomerase A: priA.
4) 1-(2-Carboxyphenylamino)-1-deoxy-D-ribulose 5-phosphate <=> Indoleglycerol phosphate. 1-(2-Carboxyphenylamino)-1-deoxy-D-ribulose 5-phosphate <=> Indoleglycerol phosphate + CO2 + H2O (R03508, EC 4.1.1.48). Catalysed by indole-3-glycerol phosphate synthase: trpC (KW076_08545).
5) Indoleglycerol phosphate <=> L-Tryptophan. L-Serine + Indoleglycerol phosphate <=> L-Tryptophan + D-Glyceraldehyde 3-phosphate + H2O (R02722, EC 4.2.1.20). Catalysed by tryptophan synthase alpha chain: trpA (KW076_08535); tryptophan synthase beta chain: trpB (KW076_02315), trpB (KW076_08540).

[Ornithine-ammonia cycle (module M00978, partly present)]
1) Ammonia <=> L-Glutamine. ATP + L-Glutamate + Ammonia <=> ADP + Orthophosphate + L-Glutamine (R00253, EC 6.3.1.2). Catalysed by glutamine synthetase: KW076_07300, glnA (KW076_07315).
2) L-Glutamine <=> Carbamoyl phosphate. 2 ATP + L-Glutamine + HCO3- + H2O <=> 2 ADP + Orthophosphate + L-Glutamate + Carbamoyl phosphate (R00575, EC 6.3.5.5). Catalysed by carbamoyl-phosphate synthase large subunit: carB (KW076_07765); carbamoyl-phosphate synthase small subunit: carA (KW076_07760).
3) Carbamoyl phosphate <=> L-Citrulline. Carbamoyl phosphate + L-Ornithine <=> Orthophosphate + L-Citrulline (R01398, EC 2.1.3.3). Catalysed by ornithine carbamoyltransferase: argF (KW076_06905).
4) L-Citrulline <=> N-(L-Arginino)succinate. ATP + L-Citrulline + L-Aspartate <=> AMP + Diphosphate + N-(L-Arginino)succinate (R01954, EC 6.3.4.5). Catalysed by argininosuccinate synthase: KW076_06925.
5) N-(L-Arginino)succinate <=> L-Arginine. N-(L-Arginino)succinate <=> Fumarate + L-Arginine (R01086, EC 4.3.2.1). Catalysed by argininosuccinate lyase: argH (KW076_06930).
6) L-Arginine <=> CO2 + Ammonia. Reaction R13308. No gene is listed for this step.

[Pantothenate biosynthesis, valine/L-aspartate => pantothenate (module M00119, partly present)]
1) L-Valine <=> 3-Methyl-2-oxobutanoic acid. Reaction R01214 (KW076_09990), as in step 5 of module M00019.
2) 3-Methyl-2-oxobutanoic acid <=> 2-Dehydropantoate. 5,10-Methylenetetrahydrofolate + 3-Methyl-2-oxobutanoic acid + H2O <=> Tetrahydrofolate + 2-Dehydropantoate (R01226, EC 2.1.2.11). Catalysed by 3-methyl-2-oxobutanoate hydroxymethyltransferase: panB (KW076_07295).
3) 2-Dehydropantoate <=> (R)-Pantoate. Reaction R02472. No gene is listed for this step.
4) New starting compound: L-Aspartate <=> beta-Alanine. L-Aspartate <=> beta-Alanine + CO2 (R00489, EC 4.1.1.11). Catalysed by aspartate 1-decarboxylase: KW076_03820.
5) (R)-Pantoate + beta-Alanine <=> Pantothenate. ATP + (R)-Pantoate + beta-Alanine <=> AMP + Diphosphate + Pantothenate (R02473, EC 6.3.2.1). Catalysed by pantoate--beta-alanine ligase: panC (KW076_01235).

[Trehalose biosynthesis, D-glucose-1P => trehalose (module M00565, partly present)]
1) D-Glucose 1-phosphate <=> ADP-glucose. ATP + D-Glucose 1-phosphate <=> Diphosphate + ADP-glucose (R00948, EC 2.7.7.27). Catalysed by glucose-1-phosphate adenylyltransferase: KW076_00240, glgC (KW076_08195).
2) ADP-glucose <=> Amylose. Reaction R02421. No gene is listed for this step.
3) Amylose <=> Starch. Reaction R02110. No gene is listed for this step.
4) Starch <=> Maltodextrin. Starch + n H2O <=> (n+1) Maltodextrin (R11261, EC 3.2.1.68). Catalysed by isoamylase: glgX (KW076_05660).
5) Maltodextrin <=> 1-alpha-D-[(1->4)-alpha-D-Glucosyl](n-1)-alpha-D-glucopyranoside (R01824, EC 5.4.99.15). Catalysed by (1->4)-alpha-D-glucan 1-alpha-D-glucosylmutase: treY (KW076_12410).
6) 1-alpha-D-[(1->4)-alpha-D-Glucosyl](n-1)-alpha-D-glucopyranoside <=> alpha,alpha-Trehalose. 1-alpha-D-[(1->4)-alpha-D-Glucosyl](n-1)-alpha-D-glucopyranoside + H2O <=> alpha,alpha-Trehalose + Maltodextrin (R11256, EC 3.2.1.141). Catalysed by maltooligosyltrehalose trehalohydrolase: treZ (KW076_12405).

[Phenylalanine biosynthesis, chorismate => phenylpyruvate => phenylalanine (module M00024, partly present)]
1) Chorismate <=> Prephenate (R01715, EC 5.4.99.5). Catalysed by chorismate mutase: KW076_06690.
2) Prephenate <=> Phenylpyruvate. Prephenate <=> Phenylpyruvate + H2O + CO2 (R01373, EC 4.2.1.51). Catalysed by prephenate dehydratase: pheA (KW076_01375).
3) Phenylpyruvate <=> L-Phenylalanine. L-Phenylalanine + 2-Oxoglutarate <=> Phenylpyruvate + L-Glutamate (R00694, EC 2.6.1.1, 2.6.1.9). Catalysed by aspartate aminotransferase: KW076_05375; histidinol-phosphate aminotransferase: KW076_03905, KW076_10620.

[Further reactions]
* OPC8-CoA <=> trans-2-Enoyl-OPC8-CoA. OPC8-CoA + FAD <=> trans-2-Enoyl-OPC8-CoA + FADH2 (R07888, EC 1.3.3.6). Catalysed by acyl-CoA oxidase: KW076_08185.
* 3-Oxo-OPC8-CoA <=> OPC6-CoA. OPC6-CoA + Acetyl-CoA <=> CoA + 3-Oxo-OPC8-CoA (R07891, EC 2.3.1.16). Catalysed by acetyl-CoA acyltransferase: KW076_04295.
* OPC6-CoA <=> trans-2-Enoyl-OPC6-CoA. OPC6-CoA + FAD <=> trans-2-Enoyl-OPC6-CoA + FADH2 (R07892, EC 1.3.3.6). Catalysed by acyl-CoA oxidase: KW076_08185.
* 3-Oxo-OPC6-CoA <=> OPC4-CoA. OPC4-CoA + Acetyl-CoA <=> CoA + 3-Oxo-OPC6-CoA (R07895, EC 2.3.1.16). Catalysed by acetyl-CoA acyltransferase: KW076_04295.
* OPC4-CoA <=> trans-2-Enoyl-OPC4-CoA. OPC4-CoA + FAD <=> trans-2-Enoyl-OPC4-CoA + FADH2 (R07896, EC 1.3.3.6). Catalysed by acyl-CoA oxidase: KW076_08185.
* 3-Oxo-OPC4-CoA <=> (+)-7-Isojasmonic acid CoA. (+)-7-Isojasmonic acid CoA + Acetyl-CoA <=> CoA + 3-Oxo-OPC4-CoA (R07899, EC 2.3.1.16). Catalysed by acetyl-CoA acyltransferase: KW076_04295.
* Acetyl-CoA <=> Acetoacetyl-CoA. 2 Acetyl-CoA <=> CoA + Acetoacetyl-CoA (R00238, EC 2.3.1.16, 2.3.1.9). Catalysed by acetyl-CoA C-acetyltransferase: KW076_03650, KW076_03680, KW076_04295, KW076_08175, KW076_10485.
* Glycolate + Oxygen <=> Glyoxylate + Hydrogen peroxide (R00475, EC 1.1.3.15). Catalysed by glycolate dehydrogenase FAD-linked subunit: KW076_02465.
* Hydrogen peroxide <=> Oxygen. 2 Hydrogen peroxide <=> Oxygen + 2 H2O (R00009, EC 1.11.1.6). Catalysed by catalase: KW076_00840, KW076_12070.
* Glyoxylate + L-Glutamate <=> 2-Oxoglutarate + Glycine. Glycine + 2-Oxoglutarate <=> Glyoxylate + L-Glutamate (R00372, EC 2.6.1.-). Catalysed by 2-aminoadipate transaminase: KW076_08825.
* Glycine <=> L-Serine. 5,10-Methylenetetrahydrofolate + Glycine + H2O <=> Tetrahydrofolate + L-Serine (R00945, EC 2.1.2.1). Catalysed by glycine hydroxymethyltransferase: KW076_12065.
* Hydroxypyruvate <=> D-Glycerate. D-Glycerate + NAD+ <=> Hydroxypyruvate + NADH + H+ (R01388, EC 1.1.1.26). Catalysed by glyoxylate reductase: KW076_01205.
* Glycine <=> Ammonia. Glycine + Tetrahydrofolate + NAD+ <=> 5,10-Methylenetetrahydrofolate + Ammonia + CO2 + NADH + H+ (R01221, EC 1.4.1.27). Catalysed by glycine cleavage system P protein (glycine dehydrogenase): gcvP (KW076_00415); dihydrolipoyl dehydrogenase: lpdA (KW076_07355); glycine cleavage system T protein (aminomethyltransferase): gcvT (KW076_00410); glycine cleavage system H protein: gcvH (KW076_07080).
* 2-Methoxy-6-all-trans-polyprenyl-1,4-benzoquinol <=> 5-Methoxy-2-methyl-3-(all-trans-polyprenyl)benzene-1,4-diol. S-Adenosyl-L-methionine + 2-Methoxy-6-all-trans-polyprenyl-1,4-benzoquinol <=> S-Adenosyl-L-homocysteine + 5-Methoxy-2-methyl-3-(all-trans-polyprenyl)benzene-1,4-diol (R09737, EC 2.1.1.201). Catalysed by demethylmenaquinone methyltransferase / 2-methoxy-6-polyprenyl-1,4-benzoquinol methylase: KW076_02535.
* D-Fructose 6-phosphate <=> D-Mannose 6-phosphate. D-Mannose 6-phosphate <=> D-Fructose 6-phosphate (R00772, EC 5.3.1.8). Catalysed by mannose-6-phosphate isomerase: manA (KW076_11800).
* D-Mannose 6-phosphate <=> D-Mannose 1-phosphate (R01818, EC 5.4.2.8). Catalysed by phosphomannomutase: KW076_00155, KW076_11480.
* D-Mannose 1-phosphate <=> GDP-mannose. GTP + D-Mannose 1-phosphate <=> Diphosphate + GDP-mannose (R00885, EC 2.7.7.13). Catalysed by mannose-1-phosphate guanylyltransferase: KW076_11975.
* Anthraniloyl-CoA <=> 2-Methylquinolin-4-ol. Anthraniloyl-CoA + 2 Malonyl-CoA <=> 2-Methylquinolin-4-ol + 3 CO2 + 3 CoA (R12049, EC 2.3.1.-). Catalysed by acyl carrier protein: KW076_09655.
* Indoleglycerol phosphate <=> Indole. Indoleglycerol phosphate <=> Indole + D-Glyceraldehyde 3-phosphate (R02340, EC 4.2.1.20). Catalysed by tryptophan synthase alpha chain: trpA; tryptophan synthase beta chain: trpB.
* L-Methionine <=> S-Adenosyl-L-methionine. Orthophosphate + Diphosphate + S-Adenosyl-L-methionine <=> ATP + L-Methionine + H2O (R00177, EC 2.5.1.6). Catalysed by S-adenosylmethionine synthetase: metK (KW076_07795).
* L-Aspartate <=> (2S)-2-Nitrobutanedioate. L-Aspartate + 3 NADPH + 3 H+ + 3 Oxygen <=> (2S)-2-Nitrobutanedioate + 3 NADP+ + 4 H2O (R12907, EC 1.14.13.248). Catalysed by L-aspartate N-monooxygenase (nitrosuccinate-forming): KW076_00130.
* (2S)-2-Nitrobutanedioate <=> Nitrite. (2S)-2-Nitrobutanedioate <=> Fumarate + Nitrite (R12947, EC 4.3.99.5). Catalysed by nitrosuccinate lyase: KW076_03915.
* L-Arogenate <=> L-Phenylalanine. L-Arogenate <=> L-Phenylalanine + H2O + CO2 (R00691, EC 4.2.1.51). Catalysed by prephenate dehydratase: pheA.
